Valine, leucine, and isoleucine metabolism in an organism or community that the file does not name
Subsystem of BC09_Re_95 (blhansen/GEM_method_review), a genome-scale metabolic model of an organism or community that the file does not name. It holds 14 reactions and 19 genes.
The model file names no subsystems; reactions are grouped by the subsystem or pathway that their identifiers have in BiGG, VMH, KEGG or MetaCyc, so a group may be only a fragment of its pathway.

reaction | equation | compartment | EC | gene rule | PMID
3-hydroxyisobutyryl-CoA hydrolase, mitochondrial | 3-hydroxy-2-methylpropanoyl-CoA + H2O => 3-hydroxy-2-isobutyrate + coenzyme A(4-) + H+ | mitochondrion | 3.1.2.4 | - | -
3-hydroxyisobutyrate dehydrogenase, mitochondrial | 3-hydroxy-2-isobutyrate + NAD(1-) <=> 2-methyl-3-oxopropanoate + H+ + NADH(2-) | mitochondrion | 1.1.1.31 | HGNC:4907 | -
malonate-semialdehyde dehydrogenase (acetylating), mitochondrial | 2-methyl-3-oxopropanoate + coenzyme A(4-) + NAD(1-) => H+ + (R)-methylmalonyl-CoA(5-) + NADH(2-) | mitochondrion | 1.2.1.18 | - | -
methylmalonyl-CoA epimerase/racemase | (R)-methylmalonyl-CoA(5-) <=> (S)-methylmalonyl-CoA(5-) | mitochondrion | 5.1.99.1 | HGNC:16732 | -
Methylmalonyl-CoA decarboxylase, mitochondrial | H+ + (S)-methylmalonyl-CoA(5-) => CO2 + propionyl-CoA(4-) | mitochondrion | 4.1.1.41, 4.1.1.9 | HGNC:7150 | -
Propionyl-CoA carboxylase, mitochondrial | ATP(4-) + hydrogencarbonate + propionyl-CoA(4-) => ADP(3-) + H+ + (S)-methylmalonyl-CoA(5-) + phosphate | mitochondrion | 6.4.1.3 | HGNC:8653 and HGNC:8654 | -
methylcrotonoyl-CoA carboxylase, mitochondrial | 3-methylbut-2-enoyl-CoA(4-) + ATP(4-) + hydrogencarbonate <=> trans-3-methylglutaconyl-CoA(5-) + ADP(3-) + H+ + phosphate | mitochondrion | 6.4.1.4 | HGNC:6936 and HGNC:6937 | -
methylglutaconyl-CoA hydratase (reversible), mitochondrial | trans-3-methylglutaconyl-CoA(5-) + H2O <=> (3S)-3-hydroxy-3-methylglutaryl-CoA | mitochondrion | 4.2.1.18 | HGNC:890 | -
methylmalonyl-CoA mutase | (R)-methylmalonyl-CoA(5-) <=> succinyl-CoA(5-) | mitochondrion | 5.4.99.2 | HGNC:7526 | -
2-oxoisovalerate dehydrogenase (acylating; 4-methyl-2-oxopentaoate), mitochondrial | 4-methyl-2-oxopentanoate + coenzyme A(4-) + NAD(1-) => CO2 + isovaleryl-CoA(4-) + NADH(2-) | mitochondrion | 1.2.1, 1.2.1.25 | (HGNC:2698 and HGNC:HGNC:987 and HGNC:986 and HGNC:HGNC:2898) or (HGNC:2698 and HGNC:HGNC:2898 and HGNC:HGNC:987 and HGNC:986) | -
acyl-CoA dehydrogenase (isovaleryl-CoA), mitochondrial | FAD + isovaleryl-CoA(4-) => 3-methylbut-2-enoyl-CoA(4-) + FADH2(2-) | mitochondrion | 1.3.8.4, 1.3.8.7, 1.3.99.10 | HGNC:6186 | -
2-oxoisovalerate dehydrogenase (acylating; 3-methyl-2-oxobutanoate), mitochondrial | 3-methyl-2-oxobutanoate + coenzyme A(4-) + NAD(1-) => CO2 + isobutyryl-CoA(4-) + NADH(2-) | mitochondrion | 1.2.1.25 | (HGNC:2698 and HGNC:HGNC:987 and HGNC:986 and HGNC:HGNC:2898) or (HGNC:2698 and HGNC:HGNC:2898 and HGNC:HGNC:987 and HGNC:986) | -
acyl-CoA dehydrogenase (isobutyryl-CoA), mitochondrial | FAD + isobutyryl-CoA(4-) => methacrylyl-CoA + FADH2(2-) | mitochondrion | 1.3.8, 1.3.99.3 | HGNC:87 or HGNC:89 | -
3-hydroxyacyl-CoA dehydratase (3-hydroxyisobutyryl-CoA) (mitochondria) | methacrylyl-CoA + H2O <=> 3-hydroxy-2-methylpropanoyl-CoA | mitochondrion | 4.2.1.17 | HGNC:3151 or (HGNC:4801 and HGNC:4803) | -

Genes: HGNC:6186, HGNC:87, HGNC:89, HGNC:3151, HGNC:4801, HGNC:4803, HGNC:4907, HGNC:6936, HGNC:6937, HGNC:890, HGNC:7150, HGNC:16732, HGNC:7526, HGNC:2698, HGNC:HGNC:987, HGNC:986, HGNC:HGNC:2898, HGNC:8653, HGNC:8654